Inorganic Ion Transport and Metabolism in an organism or community that the file does not name
Subsystem of CS_bin_19_pep (JianfengLiu1/Biohydrogen_GEMs_iMeta), a genome-scale metabolic model of an organism or community that the file does not name. It holds 17 reactions and 7 genes.
The model file names no subsystems; reactions are grouped by the subsystem or pathway that their identifiers have in BiGG, VMH, KEGG or MetaCyc, so a group may be only a fragment of its pathway.

- Copper [periplasm] -> Copper [cytosol]. Copper transport in via permease (no H+), no gene assigned.
- Fe2+ [cytosol] + H+ [periplasm] -> Fe2+ [periplasm] + H+ [cytosol]. Iron (Fe+2) transport out via proton antiport (periplasm), encoded by CS_bin_19_GM000142.
- Hydrogen sulfide + 2 O2 -> 2 H+ + Sulfate in the cytosol. Hydrogen sulfide oxidation, spontaneous (no gene).
- ATP [cytosol] + H2O [cytosol] + Magnesium [periplasm] -> ADP [cytosol] + H+ [cytosol] + Magnesium [cytosol] + Phosphate [cytosol]. Magnesium (Mg+2) ABC transporter (ubtake, periplasm) (EC 3.6.3.2), encoded by CS_bin_19_GM000246.
- Ammonium [periplasm] <-> Ammonium [cytosol]. Ammonia reversible transport (periplasm), spontaneous (no gene).
- O2 [periplasm] <-> O2 [cytosol]. O2 transport via diffusion (periplasm), spontaneous (no gene).
- H+ [periplasm] + Zinc [cytosol] -> H+ [cytosol] + Zinc [periplasm]. Zinc (Zn+2) transport out via proton antiport (periplasm), encoded by CS_bin_19_GM000142 or CS_bin_19_GM000561.
- Cadmium [cytosol] + H+ [periplasm] -> Cadmium [periplasm] + H+ [cytosol]. Cadmium (Cd+2) transport out via proton antiport (periplasm), encoded by CS_bin_19_GM000142 or CS_bin_19_GM000561.
- Cadmium [periplasm] -> Cadmium [cytosol]. Cadmium (+2) transport in via permease (no H+), no gene assigned.
- Co2+ [cytosol] + H+ [periplasm] -> Co2+ [periplasm] + H+ [cytosol]. Cobalt (Co+2) transport out via proton antiport (periplasm), encoded by CS_bin_19_GM000142 or CS_bin_19_GM000561.
- Co2+ [periplasm] -> Co2+ [cytosol]. Cobalt transport in via permease (no H+), no gene assigned.
- H+ [periplasm] + Potassium [periplasm] -> H+ [cytosol] + Potassium [cytosol]. Potassium transport in via proton symport (periplasm), encoded by CS_bin_19_GM001356 or (CS_bin_19_GM001356 and CS_bin_19_GM001422).
- H+ [periplasm] + Potassium [cytosol] -> H+ [cytosol] + Potassium [periplasm]. Potassium transport out via proton antiport (periplasm), encoded by CS_bin_19_GM001487.
- H+ [periplasm] + Manganese [cytosol] -> H+ [cytosol] + Manganese [periplasm]. Manganese (Mn+2) transport out via proton antiport (periplasm), encoded by CS_bin_19_GM000142 or CS_bin_19_GM000561.
- ATP [cytosol] + H2O [cytosol] + Manganese [periplasm] -> ADP [cytosol] + H+ [cytosol] + Manganese [cytosol] + Phosphate [cytosol]. Manganese Mn2 transport via ABC system periplasm (EC 3.6.3.35), encoded by CS_bin_19_GM000882.
- H+ [periplasm] + Nickel [cytosol] -> H+ [cytosol] + Nickel [periplasm]. Nickle (Ni+2) transport out via proton antiport (periplasm), encoded by CS_bin_19_GM000142 or CS_bin_19_GM000561.
- Nickel [periplasm] -> Nickel [cytosol]. Nickel (+2) transport in via permease (no H+), no gene assigned.

Genes: CS_bin_19_GM000142, CS_bin_19_GM000561, CS_bin_19_GM001356, CS_bin_19_GM001422, CS_bin_19_GM001487, CS_bin_19_GM000246, CS_bin_19_GM000882